Degradation of aromatic compounds - Candidatus Arthromitus sp. SFB-rat-Yit
KEGG pathway asb01220
Organism: Candidatus Arthromitus sp. SFB-rat-Yit (Prokaryotes > Bacteria > Clostridia > Neoarthromitus)
Genes are placed on KEGG's reference pathway by orthology. The organism may not use every step.
Class: Pathway map

[Reactions]
Acetaldehyde => Acetyl-CoA. Acetaldehyde + CoA + NAD+ <=> Acetyl-CoA + NADH + H+ (R00228, EC 1.2.1.10). Catalysed by acetaldehyde dehydrogenase / alcohol dehydrogenase: RATSFB_1172.
1-Hydroxymethylnaphthalene => 1-Naphthaldehyde. 1-Hydroxymethylnaphthalene + NAD+ <=> 1-Naphthaldehyde + NADH + H+ (R06917, EC 1.1.1.1). Catalysed by acetaldehyde dehydrogenase / alcohol dehydrogenase: RATSFB_1172.
(2-Naphthyl)methanol => 2-Naphthaldehyde. (2-Naphthyl)methanol + NAD+ <=> 2-Naphthaldehyde + NADH + H+ (R06927, EC 1.1.1.1). Catalysed by acetaldehyde dehydrogenase / alcohol dehydrogenase: RATSFB_1172.
